Propanoate metabolism in Rickettsia rickettsii str. Hlp#2
Subsystem of Path2Models BMID000000141753, a genome-scale metabolic model of Rickettsia rickettsii str. Hlp#2. It holds 3 reactions and 4 genes.
The model assigns no subsystems; reactions are grouped by the KEGG pathway of their KEGG reaction, so a group may be only a fragment of its pathway. Arrows are two-way because the pipeline did not curate directions.

reaction | equation | compartment | EC | gene rule | PMID
MNXR4384_i: Propanoyl-CoA:carbon-dioxide ligase (ADP-forming) | H(+) + (S)-methylmalonyl-CoA(5-) + ADP + phosphate ⇌ ATP + bicarbonate + propionyl-CoA(4-) | intracellular | 6.4.1.3 | RPK_05245 or RPK_05250 | -
MNXR4958_i: Succinate:CoA ligase (ADP-forming) | ADP + phosphate + succinyl-CoA(5-) ⇌ CoA + succinate(2-) + ATP | intracellular | 6.2.1.4, 6.2.1.5 | RPK_03135 or RPK_03140 | -
MNXR55927_i: Succinate:CoA ligase (GDP-forming) | H(+) + CoA + succinate(2-) + GTP ⇌ GDP(2-) + phosphate + succinyl-CoA(5-) | intracellular | 6.2.1.4 | RPK_03135 or RPK_03140 | -

Genes: RPK_03135, RPK_03140, RPK_05245, RPK_05250